One subsystem of iIA409_Ca_W_Cu (mkulyashov/20ZR_CS_GSM_model_mSystems), a genome-scale metabolic model of an organism or community that the file does not name: 9 reactions and 11 genes.
The model file names no subsystems; reactions are grouped by the subsystem or pathway that their identifiers have in BiGG, VMH, KEGG or MetaCyc, so a group may be only a fragment of its pathway.

1. 3-dehydroquinate synthase, EC 4.2.3.4
   3-deoxy-D-arabino-heptulosonate-7-phosphate => phosphate + 3-dehydroquinate  (cytosol)

2. 3-enolpyruvylshikimate-5-phosphate synthetase, EC 2.5.1.19
   phosphoenolpyruvate + shikimate-3-phosphate => phosphate + 5-enolpyruvyl-shikimate-3-phosphate  (cytosol)
   Genes: MEALZ_2495

3. chorismate synthase, EC 4.2.3.5
   5-enolpyruvyl-shikimate-3-phosphate => phosphate + chorismate  (cytosol)
   Genes: MEALZ_1552

4. anthranilate synthase, EC 4.1.3.27
   L-glutamine + chorismate => H+ + pyruvate + L-glutamate + anthranilate  (cytosol)
   Genes: (MEALZ_0150 and MEALZ_0151) or MEALZ_3554

5. anthranilate phosphoribosyltransferase, EC 2.4.2.18
   5-phospho-alpha-D-ribose 1-diphosphate + anthranilate => diphosphate + N-(5'-phosphoribosyl)-anthranilate  (cytosol)
   Genes: MEALZ_0149 or (MEALZ_0150 and MEALZ_0151)

6. prephenate dehydrogenase, EC 1.3.1.12
   NAD+ + prephenate => NADH + CO2 + 4-hydroxyphenylpyruvate  (cytosol)
   Genes: MEALZ_2496

7. prephenate dehydratase, EC 4.2.1.51, 4.2.1.91
   H+ + prephenate => H2O + CO2 + 2-oxo-3-phenylpropanoate  (cytosol)
   Genes: MEALZ_2498

8. indole-3-glycerol-phosphate synthase, EC 4.1.1.48
   H+ + 1-(o-carboxyphenylamino)-1'-deoxyribulose-5'-phosphate => H2O + CO2 + (1S,2R)-1-C-(indol-3-yl)glycerol 3-phosphate  (cytosol)
   Genes: MEALZ_0148

9. tryptophan synthase (indoleglycerol phosphate), EC 4.2.1.20
   L-serine + (1S,2R)-1-C-(indol-3-yl)glycerol 3-phosphate => H2O + D-glyceraldehyde 3-phosphate + L-tryptophan  (cytosol)
   Genes: MEALZ_1483 and MEALZ_1484

Subsystem: Tyrosine, Tryptophan, and Phenylalanine Metabolism